propanoate fermentation to 2-methylbutanoate in an organism or community that the file does not name
Subsystem of Mada106 (Talon-Jost/SynCom), a genome-scale metabolic model of an organism or community that the file does not name. It holds 25 reactions and 9 genes.

1. Succinyl-CoA:acetyl-CoA C-acyltransferase (rxn00598_c0), EC 2.3.1.9, 2.3.1.16
   CoA + 3-Oxoadipyl-CoA → Acetyl-CoA + Succinyl-CoA  (cytosol)
   Genes: gnl_DSMZ_unitig_0_quiver_consensus_1456255_1457514 or gnl_DSMZ_unitig_0_quiver_consensus_2229361_2230407

2. acetyl-CoA:propanoyl-CoA 2-C-acetyltransferase (rxn00676_c0), EC 2.3.1.9, 2.3.1.16
   Acetyl-CoA + Propionyl-CoA ⇌ CoA + 2-Methylacetoacetyl-CoA  (cytosol)
   Genes: gnl_DSMZ_unitig_0_quiver_consensus_1456255_1457514 or gnl_DSMZ_unitig_0_quiver_consensus_2229361_2230407

3. (2S,3S)-3-hydroxy-2-methylbutanoyl-CoA:NAD+ oxidoreductase (rxn02933_c0), EC 1.1.1.178
   NAD + 2-methyl-3-hydroxy-butyryl-CoA ⇌ H+ + NADH + 2-Methylacetoacetyl-CoA  (cytosol)
   Genes: gnl_DSMZ_unitig_0_quiver_consensus_102295_102876

4. 3-hydroxy-2-methylbutyryl-CoA-dehydrogenase (rxn13419_c0), EC 1.1.1.178
   NAD + 3-Hydroxy-2-methyl-butyryl-CoA ⇌ 2 H+ + NADH + 2-Methylacetoacetyl-CoA  (cytosol)
   Genes: gnl_DSMZ_unitig_0_quiver_consensus_102295_102876

5. butanoyl-CoA:acetyl-CoA C-butanoyltransferase (rxn00874_c0), EC 2.3.1.9, 2.3.1.16
   Acetyl-CoA + Butyryl-CoA ⇌ CoA + 3-Oxohexanoyl-CoA  (cytosol)
   Genes: gnl_DSMZ_unitig_0_quiver_consensus_1456255_1457514 or gnl_DSMZ_unitig_0_quiver_consensus_2229361_2230407

6. Octanoyl-CoA:acetyl-CoA C-acyltransferase (rxn02680_c0), EC 2.3.1.9, 2.3.1.16
   Acetyl-CoA + Octanoyl-CoA ⇌ CoA + 3-Oxodecanoyl-CoA  (cytosol)
   Genes: gnl_DSMZ_unitig_0_quiver_consensus_1456255_1457514 or gnl_DSMZ_unitig_0_quiver_consensus_2229361_2230407

7. myristoyl-CoA:acetylCoA C-myristoyltransferase (rxn02804_c0), EC 2.3.1.9, 2.3.1.16
   Acetyl-CoA + Myristoyl-CoA ⇌ CoA + 3-Oxopalmitoyl-CoA  (cytosol)
   Genes: gnl_DSMZ_unitig_0_quiver_consensus_1456255_1457514 or gnl_DSMZ_unitig_0_quiver_consensus_2229361_2230407

8. Decanoyl-CoA:acetyl-CoA C-acyltransferase (rxn03243_c0), EC 2.3.1.9, 2.3.1.16
   Acetyl-CoA + Decanoyl-CoA ⇌ CoA + 3-Oxododecanoyl-CoA  (cytosol)
   Genes: gnl_DSMZ_unitig_0_quiver_consensus_1456255_1457514 or gnl_DSMZ_unitig_0_quiver_consensus_2229361_2230407

9. Hexanoyl-CoA:acetyl-CoA C-acyltransferase (rxn03248_c0), EC 2.3.1.9, 2.3.1.16
   Acetyl-CoA + Hexanoyl-CoA ⇌ CoA + 3-Oxooctanoyl-CoA  (cytosol)
   Genes: gnl_DSMZ_unitig_0_quiver_consensus_1456255_1457514 or gnl_DSMZ_unitig_0_quiver_consensus_2229361_2230407

10. rxn03796 (rxn03796_c0), EC 2.3.1.9, 2.3.1.16
   CoA + Benzoyl acetyl-CoA ⇌ H+ + Acetyl-CoA + Benzoyl-CoA  (cytosol)
   Genes: gnl_DSMZ_unitig_0_quiver_consensus_1456255_1457514 or gnl_DSMZ_unitig_0_quiver_consensus_2229361_2230407

11. Acyl-CoA:acetyl-CoA C-acyltransferase (rxn05831_c0), EC 2.3.1.9, 2.3.1.16
   Acetyl-CoA + Acyl-CoA ⇌ CoA + 3-Oxoacyl-CoA  (cytosol)
   Genes: gnl_DSMZ_unitig_0_quiver_consensus_1456255_1457514 or gnl_DSMZ_unitig_0_quiver_consensus_2229361_2230407

12. Lauroyl-CoA:acetyl-CoA C-acyltransferase (rxn06510_c0), EC 2.3.1.9, 2.3.1.16
   Acetyl-CoA + Lauroyl-CoA ⇌ CoA + 3-Oxotetradecanoyl-CoA  (cytosol)
   Genes: gnl_DSMZ_unitig_0_quiver_consensus_1456255_1457514 or gnl_DSMZ_unitig_0_quiver_consensus_2229361_2230407

13. rxn07681 (rxn07681_c0), EC 2.3.1.9, 2.3.1.16
   Acetyl-CoA + OPC6-CoA ⇌ CoA + 3-Oxo-OPC8-CoA  (cytosol)
   Genes: gnl_DSMZ_unitig_0_quiver_consensus_1456255_1457514 or gnl_DSMZ_unitig_0_quiver_consensus_2229361_2230407

14. rxn07685 (rxn07685_c0), EC 2.3.1.9, 2.3.1.16
   Acetyl-CoA + OPC4-CoA ⇌ CoA + 3-Oxo-OPC6-CoA  (cytosol)
   Genes: gnl_DSMZ_unitig_0_quiver_consensus_1456255_1457514 or gnl_DSMZ_unitig_0_quiver_consensus_2229361_2230407

15. rxn07689 (rxn07689_c0), EC 2.3.1.9, 2.3.1.16
   Acetyl-CoA + (+)-7-Isojasmonic acid CoA ⇌ CoA + 3-Oxo-OPC4-CoA  (cytosol)
   Genes: gnl_DSMZ_unitig_0_quiver_consensus_1456255_1457514 or gnl_DSMZ_unitig_0_quiver_consensus_2229361_2230407

16. rxn07727 (rxn07727_c0), EC 2.3.1.9, 2.3.1.16
   Acetyl-CoA + (4Z,7Z,10Z,13Z,16Z,19Z)-Docosahexaenoyl-CoA ⇌ CoA + (6Z,9Z,12Z,15Z,18Z,21Z)-3-Oxotetracosahexa-6,9,12,15,18,21-enoyl-CoA  (cytosol)
   Genes: gnl_DSMZ_unitig_0_quiver_consensus_1456255_1457514 or gnl_DSMZ_unitig_0_quiver_consensus_2229361_2230407

17. rxn07743 (rxn07743_c0), EC 2.3.1.9, 2.3.1.16
   Acetyl-CoA + (4Z,7Z,10Z,13Z,16Z)-Docosapentaenoyl-CoA ⇌ CoA + (6Z,9Z,12Z,15Z,18Z)-3-Oxotetracosapenta-6,9,12,15,18-enoyl-CoA  (cytosol)
   Genes: gnl_DSMZ_unitig_0_quiver_consensus_1456255_1457514 or gnl_DSMZ_unitig_0_quiver_consensus_2229361_2230407

18. 7-methyl-3-oxo-6-octenoyl-CoA:acetyl-CoA C-acyltransferase (rxn07880_c0), EC 2.3.1.9, 2.3.1.16
   CoA + 7-Methyl-3-oxo-6-octenoyl-CoA ⇌ Acetyl-CoA + 5-Methylhex-4-enoyl-CoA  (cytosol)
   Genes: gnl_DSMZ_unitig_0_quiver_consensus_1456255_1457514 or gnl_DSMZ_unitig_0_quiver_consensus_2229361_2230407

19. 3-methylcrotonyl-CoA:acetyl-CoA C-acyltransferase (rxn07884_c0), EC 2.3.1.9, 2.3.1.16
   CoA + 5-Methyl-3-oxo-4-hexenoyl-CoA ⇌ H+ + Acetyl-CoA + Dimethylacryloyl-CoA  (cytosol)
   Genes: gnl_DSMZ_unitig_0_quiver_consensus_1456255_1457514 or gnl_DSMZ_unitig_0_quiver_consensus_2229361_2230407

20. (S)-3-Hydroxybutanoyl-CoA hydro-lyase (rxn02167_c0), EC 4.2.1.55
   (S)-3-Hydroxybutyryl-CoA ⇌ H2O + Crotonyl-CoA  (cytosol)
   Genes: gnl_DSMZ_unitig_0_quiver_consensus_875199_875924

21. (3R)-3-Hydroxybutanoyl-CoA hydro-lyase (rxn02168_c0), EC 4.2.1.55
   (R)-3-Hydroxybutanoyl-CoA ⇌ H2O + Crotonyl-CoA  (cytosol)
   Genes: gnl_DSMZ_unitig_0_quiver_consensus_875199_875924

22. rxn03874 (rxn03874_c0), EC 4.2.1.55
   H2O + H+ + Crotonyl-CoA ⇌ 3-Hydroxybutanoyl-CoA  (cytosol)
   Genes: gnl_DSMZ_unitig_0_quiver_consensus_875199_875924

23. 2-methyl-branched-chain-acyl-CoA:NAD+ 2-oxidoreductase (rxn02267_c0), EC 1.3.8.5, 1.3.1.52
   H+ + NADH + Tiglyl-CoA → NAD + 2-Methylbutyryl-CoA  (cytosol)
   Genes: gnl_DSMZ_unitig_0_quiver_consensus_2304196_2303030 or gnl_DSMZ_unitig_0_quiver_consensus_2328961_2327789 or gnl_DSMZ_unitig_0_quiver_consensus_2608946_2607795 or gnl_DSMZ_unitig_0_quiver_consensus_334704_333613 or gnl_DSMZ_unitig_0_quiver_consensus_690165_691319

24. acetyl-CoA C-acyltransferase, putative / 3-ketoacyl-CoA thiolase, putative (rxn03288_c0), EC 2.3.1.9, 2.3.1.16
   CoA + 3alpha,7alpha-Dihydroxy-5beta-24-oxocholestanoyl-CoA → Propionyl-CoA + Chenodeoxyglycocholoyl-CoA  (cytosol)
   Genes: gnl_DSMZ_unitig_0_quiver_consensus_1456255_1457514 or gnl_DSMZ_unitig_0_quiver_consensus_2229361_2230407

25. 3-ketoacyl-CoA thiolase (rxn08767_c0), EC 2.3.1.9, 2.3.1.16
   CoA + 3-Oxostearoyl-CoA → H+ + Acetyl-CoA + Palmitoyl-CoA  (cytosol)
   Genes: gnl_DSMZ_unitig_0_quiver_consensus_1456255_1457514 or gnl_DSMZ_unitig_0_quiver_consensus_2229361_2230407